1912855.5 (emmamglass/ProbioticsAndWomensHealth): Ubiquinone and other terpenoid-quinone biosynthesis
Organism: Faecalimonas umbilicata
13 reactions and 9 genes.
The model file names no subsystems; reactions are grouped by the subsystem or pathway that their identifiers have in BiGG, VMH, KEGG or MetaCyc, so a group may be only a fragment of its pathway.
The model names genes by KEGG entries, such as tmm:Tmari_1396. These are probably homologs, not this organism's own genes.

1. R08774 (rxn15783_c), EC 2.1.1.201
   2-Polyprenyl-6-methoxy-1,4-benzoquinone + S-Adenosyl-L-methionine <-> 2-Polyprenyl-3-methyl-6-methoxy-1,4-benzoquinone + S-Adenosyl-homocysteine + H+  (cytosol)
   Genes: tmm:Tmari_1396 or bck:BCO26_1558 or scw:TU94_03795

2. S-Adenosyl-L-Methione:Demethylmenaquinone Methyltransferase (rxn06831_c), EC 2.1.1.163
   2dmmq7 + S-Adenosyl-L-methionine <-> mql7 + S-Adenosyl-homocysteine + H+  (cytosol)
   Genes: tmm:Tmari_1396 or bck:BCO26_1558 or scw:TU94_03795

3. S-adenosyl-L-methione:demethylmenaquinol methyltransferase (rxn16584_c), EC 2.1.1.163
   Demethylmenaquinol + S-Adenosyl-L-methionine <-> Menaquinol + S-Adenosyl-homocysteine + H+  (cytosol)
   Genes: tmm:Tmari_1396 or bck:BCO26_1558 or scw:TU94_03795

4. R05614 (rxn32357_c), EC 2.1.1.64
   2-Octaprenyl-3-methyl-5-hydroxy-6-methoxy-1,4-benzoquinone + S-Adenosyl-L-methionine <-> Ubiquinone-8 + S-Adenosyl-homocysteine + 3 H+  (cytosol)
   Genes: psab:PSAB_06520

5. S-Adenosyl-L-Methionine:3-(All-Trans-Octaprenyl)Benzene-1,2-Diol 2-O-Methyltransferase (rxn03395_c), EC 2.1.1.222
   2-Octaprenyl-6-hydroxyphenol + S-Adenosyl-L-methionine <-> 2-Octaprenyl-6-methoxyphenol + S-Adenosyl-homocysteine + H+  (cytosol)
   Genes: psab:PSAB_06520

6. S-Adenosyl-L-Methionine:3-Polyprenylcatechol 1-O-Methyltransferase; (rxn33220_c), EC 2.1.1.-, 2.1.1.222
   3-Polyprenylcatechol + S-Adenosyl-L-methionine <-> 2-Polyprenyl-6-methoxyphenol + S-Adenosyl-homocysteine + H+  (cytosol)
   Genes: psab:PSAB_06520

7. R08781 (rxn15785_c), EC 2.1.1.114, 2.1.1.64
   2-Polyprenyl-3-methyl-5-hydroxy-6-methoxy-1,4-benzoquinone + S-Adenosyl-L-methionine <-> S-Adenosyl-homocysteine + Q  (cytosol)
   Genes: psab:PSAB_06520

8. Nadh:Menaquinone Oxidoreductase (rxn11156_c), EC 1.6.5.2
   NADH + H+ + mql7 <-> NAD + Menaquinol  (cytosol)
   Genes: dwd:DSCW_49790

9. rxn03397_c, EC 2.1.1.201
   2-Octaprenyl-6-methoxy-1,4-benzoquinone + S-Adenosyl-L-methionine -> 2-Octaprenyl-3-methyl-6-methoxy-1,4-benzoquinone + S-Adenosyl-homocysteine + H+  (cytosol)
   Genes: tmm:Tmari_1396 or bck:BCO26_1558 or scw:TU94_03795

10. rxn04674 (rxn04674_c), EC 2.1.1.163
   Demethylphylloquinone + S-Adenosyl-L-methionine -> Vitamin K1 + S-Adenosyl-homocysteine + H+  (cytosol)
   Genes: tmm:Tmari_1396 or bck:BCO26_1558 or scw:TU94_03795

11. Tyrosine Transaminase (rxn37937_c), EC 2.6.1.1, 2.6.1.5, 2.6.1.57
   L-Tyrosine + 2-Oxoglutarate <-> L-Glutamate + p-hydroxyphenylpyruvate  (cytosol)
   Genes: ndp:E2C04_01580 or mdv:C5Q96_00430 or csci:HDCHBGLK_02333

12. R07502 (rxn23798_c), EC 5.5.1.24
   2,3-Dimethyl-5-phytylquinol -> gamma-Tocopherol  (cytosol)
   Genes: cpy:Cphy_1141

13. R07503 (rxn23799_c)
   2-Methyl-6-phytylquinol -> delta-Tocopherol  (cytosol)
   Genes: cpy:Cphy_1141